Nitrotoluene degradation in Legionella pneumophila
Subsystem of 446.995 (emmamglass/PATHGENN), a genome-scale metabolic model of Legionella pneumophila. It holds 4 reactions and 2 genes.
The model file names no subsystems; reactions are grouped by the subsystem or pathway that their identifiers have in BiGG, VMH, KEGG or MetaCyc, so a group may be only a fragment of its pathway.
The model names genes by KEGG entries, such as mhib:MHIB_33190. These are probably homologs, not this organism's own genes.

1. acetyl-CoA:2,4-diamino-6-nitrotoluene N-acetyltransferase (rxn07826_c), EC 2.3.1.5
   2,4-Diamino-6-nitrotoluene + Acetyl-CoA -> 4-Acetamido-2-amino-6-nitrotoluene + CoA  (cytosol)
   Genes: mhib:MHIB_33190

2. rxn07804 (rxn07804_c), EC 1.-.-.-
   Trinitrotoluene + 2 NADPH + 2 H+ <-> 4-Hydroxylamino-2,6-dinitrotoluene + H2O + 2 NADP  (cytosol)
   Genes: lpu:LPE509_00301

3. rxn07807 (rxn07807_c), EC 1.-.-.-
   2 NADH + 2 H+ + Trinitrotoluene <-> H2O + 2 NAD + 4-Hydroxylamino-2,6-dinitrotoluene  (cytosol)
   Genes: lpu:LPE509_00301

4. rxn07832 (rxn07832_c), EC 1.-.-.-
   2 NADH + 2 H+ + Trinitrotoluene <-> 2-Hydroxylamino-4,6-dinitrotoluene + H2O + 2 NAD  (cytosol)
   Genes: lpu:LPE509_00301

Genes: mhib:MHIB_33190, lpu:LPE509_00301